Alternate Carbon and Nitrogen source, Nucleotide Metabolism in Pseudomonas putida KT2440
Subsystem of m9-EX_glc_e:7.44-controlContext_Model (extrevaro/e-merlin), a genome-scale metabolic model of Pseudomonas putida KT2440. It holds 5 reactions and 6 genes.
The model file names no subsystems; reactions are grouped by the subsystem or pathway that their identifiers have in BiGG, VMH, KEGG or MetaCyc, so a group may be only a fragment of its pathway.

reaction | equation | compartment | EC | gene rule | PMID
Allantoin racemase | Allantoin (alltn__R_c) <=> Allantoin (alltn_c) | cytosol | - | PP_4310 | -
Urate oxidase | H2O + O2 + Urate C5H4N4O3 => H+ + Hydrogen peroxide + 5-Hydroxyisourate | cytosol | 1.7.3.3 | PP_3099 | -
Hydroxyisourate hydrolase | H2O + 5-Hydroxyisourate <=> 5-Hydroxy-2-oxo-4-ureido-2,5-dihydro-1H-imidazole-5-carboxylate | cytosol | 3.5.2.17 | PP_4285 | -
5-Hydroxy-2-oxo-4-ureido-2,5-dihydro-1H-imidazole-5-carboxylate decarboxylase, spontaneous | H+ + 5-Hydroxy-2-oxo-4-ureido-2,5-dihydro-1H-imidazole-5-carboxylate => Allantoin + CO2 | cytosol | - | PP_4287 | -
Beta ureidopropionase | 3-Ureidoisobutyrate + 2 H+ + H2O => L-3-Amino-isobutanoate + CO2 + Ammonium | cytosol | - | PP_0614 or PP_4034 | -